AGORA 1.03 Grimontia hollisae CIP 101886: Vitamin B12 metabolism
Organism: Grimontia hollisae CIP 101886
22 reactions and 15 genes.

reaction | equation | compartment | EC | gene rule | PMID
CBIAT: Cobinamide adenyltransferase | ATP + Cobinamide + H+ <-> Adenosyl cobinamide + triphosphate(5-) | cytosol | 2.5.1.17 | g.2925.peg.183 or g.2925.peg.2172 | -
ADOCBIK: Adenosyl cobinamide kinase | Adenosyl cobinamide + ATP -> Adenosyl cobinamide phosphate + ADP + H+ | cytosol | 2.7.1.156 | g.2925.peg.1422 | -
ACBIPGT: Adenosyl cobinamide phosphate guanyltransferase | Adenosyl cobinamide phosphate + GTP + H+ -> Adenosine-GDP-cobinamide + Diphosphate | cytosol | 2.7.7.62 | unknown gene | -
ADOCBLS: Adenosylcobalamin 5-phosphate synthase | Adenosine-GDP-cobinamide + N1-(alpha-D-ribosyl)-5,6-dimethylbenzimidazole -> Adenosylcobalamin + GMP + H+ | cytosol | 2.7.8.26 | unknown gene | -
ADOCBIK2: Adenosyl cobinamide kinase (GTP) | Adenosyl cobinamide + GTP -> Adenosyl cobinamide phosphate + GDP + H+ | cytosol | - | g.2925.peg.1422 | -
CPC8MM: precorrin-8X methylmutase | cobalt-precorrin 8 <-> Cobyrinate | cytosol | 5.4.99.60 | g.2925.peg.2511 | -
CYRDAS: Cob(II)yrinate a,c-diamide synthase (glutamine-hydrolysing) | 2 ATP + Cobyrinate + 2 L-glutamine + H2O -> 2 ADP + Cob(II)yrinate a,c diamide + 2 L-glutamate(1-) + H+ + Diphosphate | cytosol | - | g.2925.peg.2104 | -
CYRDAR: cob(II)yrinic acid a,c-diamide reductase | 2 Cob(II)yrinate a,c diamide + NADH -> 2 Cob(I)yrinate a,c diamide + H+ + NAD+ | cytosol | - | 675812.3.peg.1475 or 675812.3.peg.2897 | -
CYRDAAT: cob(I)yrinic acid a,c-diamide adenosyltransferase | ATP + Cob(I)yrinate a,c diamide + H+ -> Adenosyl cobyrinate diamide + triphosphate(5-) | cytosol | 2.5.1.17 | 675812.3.peg.1475 or 675812.3.peg.2897 | -
ADCYRS: adenosylcobyric acid synthase (glutamine-hydrolysing) | Adenosyl cobyrinate diamide + 4 ATP + 4 L-glutamine + 4 H2O -> adenosyl-cobyric acid + 4 ADP + 4 L-glutamate(1-) + 4 H+ + 4 phosphate | cytosol | 6.3.5.10 | 675812.3.peg.1072 | -
ADCPS1: adenosylcobinamide-phosphate synthase | adenosyl-cobyric acid + 1-Aminopropan-2-ol + ATP -> Adenosyl cobinamide + ADP + H+ + phosphate | cytosol | 6.3.1.10 | g.2925.peg.1231 | -
ADCPS2: adenosylcobinamide-phosphate synthase | adenosyl-cobyric acid + D-1-Aminopropan-2-ol O-phosphate + ATP -> Adenosyl cobinamide phosphate + ADP + H+ + phosphate | cytosol | 6.3.1.10 | 675812.3.peg.1944 | -
CPPPGO2: Oxygen Independent coproporphyrinogen-III oxidase | 2 S-Adenosyl-L-methionine + Coproporphyrinogen III -> 2 CO2 + 2 5-Deoxyadenosine + 2 L-methionine + Protoporphyrinogen IX | cytosol | 1.3.98.3, 1.3.99.22 | g.2925.peg.195 | -
PPPGO3: protoporphyrinogen oxidase (anaerobic) | 3 Fumarate + Protoporphyrinogen IX -> Protoporphyrin + 3 Succinate | cytosol | 1.3.3.4 | g.2925.peg.994 | -
PC8XM: precorrin-8X methylmutase | H+ + Precorrin 8 -> Hydrogenobyrinate | cytosol | 5.4.99.61 | g.2925.peg.2511 | -
R05224: Hydrogenobyrinate  <=> Hydrogenobyrinate a,c diamide | 2 ATP + 2 L-glutamine + H2O + Hydrogenobyrinate -> 2 ADP + 2 L-glutamate(1-) + H+ + Hydrogenobyrinate a,c diamide + Diphosphate | cytosol | - | g.2925.peg.2104 | -
COCHL: cobaltochelatase | ATP + Co2+ + H2O + Hydrogenobyrinate a,c diamide -> ADP + Cob(II)yrinate a,c diamide + 3 H+ + phosphate | cytosol | 6.6.1.2 | 675812.3.peg.1114 or 675812.3.peg.1115 | -
RZ5PP: alpha-ribazole 5-phosphate phosphatase | N1-(5-Phospho-alpha-D-ribosyl)-5,6-dimethylbenzimidazole + H2O -> phosphate + N1-(alpha-D-ribosyl)-5,6-dimethylbenzimidazole | cytosol | 3.1.3.73 | unknown gene | -
UPP3MT3: S adenosyl L methionine uroporphyrinogen III C methyltransferase | S-Adenosyl-L-methionine + Uroporphyrinogen III <-> S-Adenosyl-L-homocysteine + H+ + Precorrin 1 | cytosol | - | g.2925.peg.1682 | -
P1CM: S adenosyl L methionine precorrin 1 C methyltransferase | S-Adenosyl-L-methionine + Precorrin 1 <-> S-Adenosyl-L-homocysteine + dihydrosirohydrochlorin | cytosol | - | g.2925.peg.1682 | -
SHCHD2: sirohydrochlorin dehydrogenase (NAD) | dihydrosirohydrochlorin + NAD+ -> H+ + NADH + sirohydrochlorin | cytosol | 1.3.1.76 | unknown gene | -
SHCHF: sirohydrochlorin ferrochelatase | Fe2+ + sirohydrochlorin -> 3 H+ + Siroheme | cytosol | 4.99.1.4 | g.2925.peg.1682 | -